One subsystem of ecModel (SysBioChalmers/EnzymeConstrained_humanModels), a genome-scale metabolic model of Homo sapiens: 8210 reactions and 635 genes (part 28 of 33).

7073. Transport of GlnAsnGln, Extracellular
   H+ [extracellular] + Glutaminyl-Asparaginyl-Glutamine [extracellular] → H+ [cytosol] + Glutaminyl-Asparaginyl-Glutamine [cytosol]
   Genes: SLC15A1 or SLC15A2

7074. Transport of GlnAsnGln, Extracellular (reversible)
   H+ [cytosol] + Glutaminyl-Asparaginyl-Glutamine [cytosol] → H+ [extracellular] + Glutaminyl-Asparaginyl-Glutamine [extracellular]
   Genes: SLC15A1 or SLC15A2

7075. Transport of GlnHisHis, Extracellular
   H+ [extracellular] + Glutaminyl-Histidyl-Histidine [extracellular] → H+ [cytosol] + Glutaminyl-Histidyl-Histidine [cytosol]
   Genes: SLC15A1 or SLC15A2

7076. Transport of GlnHisHis, Extracellular (reversible)
   H+ [cytosol] + Glutaminyl-Histidyl-Histidine [cytosol] → H+ [extracellular] + Glutaminyl-Histidyl-Histidine [extracellular]
   Genes: SLC15A1 or SLC15A2

7077. Transport of GlnHisLys, Extracellular
   H+ [extracellular] + Glutaminyl-Histidyl-Lysine [extracellular] → H+ [cytosol] + Glutaminyl-Histidyl-Lysine [cytosol]
   Genes: SLC15A1 or SLC15A2

7078. Transport of GlnHisLys, Extracellular (reversible)
   H+ [cytosol] + Glutaminyl-Histidyl-Lysine [cytosol] → H+ [extracellular] + Glutaminyl-Histidyl-Lysine [extracellular]
   Genes: SLC15A1 or SLC15A2

7079. Transport of GlnLysLys, Extracellular
   H+ [extracellular] + Glutaminyl-Lysyl-Lysine [extracellular] → H+ [cytosol] + Glutaminyl-Lysyl-Lysine [cytosol]
   Genes: SLC15A1 or SLC15A2

7080. Transport of GlnLysLys, Extracellular (reversible)
   H+ [cytosol] + Glutaminyl-Lysyl-Lysine [cytosol] → H+ [extracellular] + Glutaminyl-Lysyl-Lysine [extracellular]
   Genes: SLC15A1 or SLC15A2

7081. Transport of GlnLysTrp, Extracellular
   H+ [extracellular] + Glutaminyl-Lysyl-Tryptophan [extracellular] → H+ [cytosol] + Glutaminyl-Lysyl-Tryptophan [cytosol]
   Genes: SLC15A1 or SLC15A2

7082. Transport of GlnLysTrp, Extracellular (reversible)
   H+ [cytosol] + Glutaminyl-Lysyl-Tryptophan [cytosol] → H+ [extracellular] + Glutaminyl-Lysyl-Tryptophan [extracellular]
   Genes: SLC15A1 or SLC15A2

7083. Transport of GlnProGlu, Extracellular
   H+ [extracellular] + Glutaminyl-Prolyl-Glutamate [extracellular] → H+ [cytosol] + Glutaminyl-Prolyl-Glutamate [cytosol]
   Genes: SLC15A1 or SLC15A2

7084. Transport of GlnProGlu, Extracellular (reversible)
   H+ [cytosol] + Glutaminyl-Prolyl-Glutamate [cytosol] → H+ [extracellular] + Glutaminyl-Prolyl-Glutamate [extracellular]
   Genes: SLC15A1 or SLC15A2

7085. Transport of GlnTrpGlu, Extracellular
   H+ [extracellular] + Glutaminyl-Tryptophanyl-Glutamate [extracellular] → H+ [cytosol] + Glutaminyl-Tryptophanyl-Glutamate [cytosol]
   Genes: SLC15A1 or SLC15A2

7086. Transport of GlnTrpGlu, Extracellular (reversible)
   H+ [cytosol] + Glutaminyl-Tryptophanyl-Glutamate [cytosol] → H+ [extracellular] + Glutaminyl-Tryptophanyl-Glutamate [extracellular]
   Genes: SLC15A1 or SLC15A2

7087. Transport of GlntyrLeu, Extracellular
   H+ [extracellular] + Glutaminyl-Tyrosyl-Leucine [extracellular] → H+ [cytosol] + Glutaminyl-Tyrosyl-Leucine [cytosol]
   Genes: SLC15A1 or SLC15A2

7088. Transport of GlntyrLeu, Extracellular (reversible)
   H+ [cytosol] + Glutaminyl-Tyrosyl-Leucine [cytosol] → H+ [extracellular] + Glutaminyl-Tyrosyl-Leucine [extracellular]
   Genes: SLC15A1 or SLC15A2

7089. Transport of GluArgLeu, Extracellular
   H+ [extracellular] + Glutaminyl-Arginyl-Leucine [extracellular] → H+ [cytosol] + Glutaminyl-Arginyl-Leucine [cytosol]
   Genes: SLC15A1 or SLC15A2

7090. Transport of GluArgLeu, Extracellular (reversible)
   H+ [cytosol] + Glutaminyl-Arginyl-Leucine [cytosol] → H+ [extracellular] + Glutaminyl-Arginyl-Leucine [extracellular]
   Genes: SLC15A1 or SLC15A2

7091. Transport of GluAsnLeu, Extracellular
   H+ [extracellular] + Glutaminyl-Asparaginyl-Leucine [extracellular] → H+ [cytosol] + Glutaminyl-Asparaginyl-Leucine [cytosol]
   Genes: SLC15A1 or SLC15A2

7092. Transport of GluAsnLeu, Extracellular (reversible)
   H+ [cytosol] + Glutaminyl-Asparaginyl-Leucine [cytosol] → H+ [extracellular] + Glutaminyl-Asparaginyl-Leucine [extracellular]
   Genes: SLC15A1 or SLC15A2

7093. Transport of GluGlu, Extracellular
   H+ [extracellular] + Glutamyl-Glutamate [extracellular] → H+ [cytosol] + Glutamyl-Glutamate [cytosol]
   Genes: SLC15A1 or SLC15A2

7094. Transport of GluGlu, Extracellular (reversible)
   H+ [cytosol] + Glutamyl-Glutamate [cytosol] → H+ [extracellular] + Glutamyl-Glutamate [extracellular]
   Genes: SLC15A1 or SLC15A2

7095. Transport of GluIleLys, Extracellular
   H+ [extracellular] + Glutamyl-Isoleucyl-Lysine [extracellular] → H+ [cytosol] + Glutamyl-Isoleucyl-Lysine [cytosol]
   Genes: SLC15A1 or SLC15A2

7096. Transport of GluIleLys, Extracellular (reversible)
   H+ [cytosol] + Glutamyl-Isoleucyl-Lysine [cytosol] → H+ [extracellular] + Glutamyl-Isoleucyl-Lysine [extracellular]
   Genes: SLC15A1 or SLC15A2

7097. Transport of GluLeu, Extracellular
   H+ [extracellular] + Glutamyl-Leucine [extracellular] → H+ [cytosol] + Glutamyl-Leucine [cytosol]
   Genes: SLC15A1 or SLC15A2

7098. Transport of GluLeu, Extracellular (reversible)
   H+ [cytosol] + Glutamyl-Leucine [cytosol] → H+ [extracellular] + Glutamyl-Leucine [extracellular]
   Genes: SLC15A1 or SLC15A2

7099. Transport of GluMet, Extracellular
   H+ [extracellular] + Glutamyl-Methionine [extracellular] → H+ [cytosol] + Glutamyl-Methionine [cytosol]
   Genes: SLC15A1 or SLC15A2

7100. Transport of GluMet, Extracellular (reversible)
   H+ [cytosol] + Glutamyl-Methionine [cytosol] → H+ [extracellular] + Glutamyl-Methionine [extracellular]
   Genes: SLC15A1 or SLC15A2

7101. Transport of GluMetHis, Extracellular
   H+ [extracellular] + Glutamyl-Methioninyl-Histidine [extracellular] → H+ [cytosol] + Glutamyl-Methioninyl-Histidine [cytosol]
   Genes: SLC15A1 or SLC15A2

7102. Transport of GluMetHis, Extracellular (reversible)
   H+ [cytosol] + Glutamyl-Methioninyl-Histidine [cytosol] → H+ [extracellular] + Glutamyl-Methioninyl-Histidine [extracellular]
   Genes: SLC15A1 or SLC15A2

7103. Transport of GluThr, Extracellular
   H+ [extracellular] + Glutamyl-Threonine [extracellular] → H+ [cytosol] + Glutamyl-Threonine [cytosol]
   Genes: SLC15A1 or SLC15A2

7104. Transport of GluThr, Extracellular (reversible)
   H+ [cytosol] + Glutamyl-Threonine [cytosol] → H+ [extracellular] + Glutamyl-Threonine [extracellular]
   Genes: SLC15A1 or SLC15A2

7105. Transport of GluThrLys, Extracellular
   H+ [extracellular] + Glutamyl-Threonyl-Lysine [extracellular] → H+ [cytosol] + Glutamyl-Threonyl-Lysine [cytosol]
   Genes: SLC15A1 or SLC15A2

7106. Transport of GluThrLys, Extracellular (reversible)
   H+ [cytosol] + Glutamyl-Threonyl-Lysine [cytosol] → H+ [extracellular] + Glutamyl-Threonyl-Lysine [extracellular]
   Genes: SLC15A1 or SLC15A2

7107. Transport of GluTrpAla, Extracellular
   H+ [extracellular] + Glutamyl-Tryptophanyl-Alanine [extracellular] → H+ [cytosol] + Glutamyl-Tryptophanyl-Alanine [cytosol]
   Genes: SLC15A1 or SLC15A2

7108. Transport of GluTrpAla, Extracellular (reversible)
   H+ [cytosol] + Glutamyl-Tryptophanyl-Alanine [cytosol] → H+ [extracellular] + Glutamyl-Tryptophanyl-Alanine [extracellular]
   Genes: SLC15A1 or SLC15A2

7109. Transport of GlyHisAsn, Extracellular
   H+ [extracellular] + Glycyl-Histidyl-Asparagine [extracellular] → H+ [cytosol] + Glycyl-Histidyl-Asparagine [cytosol]
   Genes: SLC15A1 or SLC15A2

7110. Transport of GlyHisAsn, Extracellular (reversible)
   H+ [cytosol] + Glycyl-Histidyl-Asparagine [cytosol] → H+ [extracellular] + Glycyl-Histidyl-Asparagine [extracellular]
   Genes: SLC15A1 or SLC15A2

7111. Transport of GlyHisLys, Extracellular
   H+ [extracellular] + Glycyl-Histidyl-Lysine [extracellular] → H+ [cytosol] + Glycyl-Histidyl-Lysine [cytosol]
   Genes: SLC15A1 or SLC15A2

7112. Transport of GlyHisLys, Extracellular (reversible)
   H+ [cytosol] + Glycyl-Histidyl-Lysine [cytosol] → H+ [extracellular] + Glycyl-Histidyl-Lysine [extracellular]
   Genes: SLC15A1 or SLC15A2

7113. Transport of GlyLysCys, Extracellular
   H+ [extracellular] + Glycyl-Lysyl-Cysteine [extracellular] → H+ [cytosol] + Glycyl-Lysyl-Cysteine [cytosol]
   Genes: SLC15A1 or SLC15A2

7114. Transport of GlyLysCys, Extracellular (reversible)
   H+ [cytosol] + Glycyl-Lysyl-Cysteine [cytosol] → H+ [extracellular] + Glycyl-Lysyl-Cysteine [extracellular]
   Genes: SLC15A1 or SLC15A2

7115. Transport of GlyLysPhe, Extracellular
   H+ [extracellular] + Glycyl-Lysyl-Phenylalanine [extracellular] → H+ [cytosol] + Glycyl-Lysyl-Phenylalanine [cytosol]
   Genes: SLC15A1 or SLC15A2

7116. Transport of GlyLysPhe, Extracellular (reversible)
   H+ [cytosol] + Glycyl-Lysyl-Phenylalanine [cytosol] → H+ [extracellular] + Glycyl-Lysyl-Phenylalanine [extracellular]
   Genes: SLC15A1 or SLC15A2

7117. Transport of GlytyrLys, Extracellular
   H+ [extracellular] + Glycyl-Tyrosyl-Lysine [extracellular] → H+ [cytosol] + Glycyl-Tyrosyl-Lysine [cytosol]
   Genes: SLC15A1 or SLC15A2

7118. Transport of GlytyrLys, Extracellular (reversible)
   H+ [cytosol] + Glycyl-Tyrosyl-Lysine [cytosol] → H+ [extracellular] + Glycyl-Tyrosyl-Lysine [extracellular]
   Genes: SLC15A1 or SLC15A2

7119. Transport of GlyValHis, Extracellular
   H+ [extracellular] + Glycyl-Valyl-Histidine [extracellular] → H+ [cytosol] + Glycyl-Valyl-Histidine [cytosol]
   Genes: SLC15A1 or SLC15A2

7120. Transport of GlyValHis, Extracellular (reversible)
   H+ [cytosol] + Glycyl-Valyl-Histidine [cytosol] → H+ [extracellular] + Glycyl-Valyl-Histidine [extracellular]
   Genes: SLC15A1 or SLC15A2

7121. Transport of HisArgCys, Extracellular
   H+ [extracellular] + Histidyl-Arginyl-Cysteine [extracellular] → H+ [cytosol] + Histidyl-Arginyl-Cysteine [cytosol]
   Genes: SLC15A1 or SLC15A2

7122. Transport of HisArgCys, Extracellular (reversible)
   H+ [cytosol] + Histidyl-Arginyl-Cysteine [cytosol] → H+ [extracellular] + Histidyl-Arginyl-Cysteine [extracellular]
   Genes: SLC15A1 or SLC15A2

7123. Transport of HisArgSer, Extracellular
   H+ [extracellular] + Histidyl-Arginyl-Serine [extracellular] → H+ [cytosol] + Histidyl-Arginyl-Serine [cytosol]
   Genes: SLC15A1 or SLC15A2

7124. Transport of HisArgSer, Extracellular (reversible)
   H+ [cytosol] + Histidyl-Arginyl-Serine [cytosol] → H+ [extracellular] + Histidyl-Arginyl-Serine [extracellular]
   Genes: SLC15A1 or SLC15A2

7125. Transport of HisAsp, Extracellular
   H+ [extracellular] + Histidyl-Aspartate [extracellular] → H+ [cytosol] + Histidyl-Aspartate [cytosol]
   Genes: SLC15A1 or SLC15A2

7126. Transport of HisAsp, Extracellular (reversible)
   H+ [cytosol] + Histidyl-Aspartate [cytosol] → H+ [extracellular] + Histidyl-Aspartate [extracellular]
   Genes: SLC15A1 or SLC15A2

7127. Transport of HisCysCys, Extracellular
   H+ [extracellular] + Histidyl-Cystyl-Cysteine [extracellular] → H+ [cytosol] + Histidyl-Cystyl-Cysteine [cytosol]
   Genes: SLC15A1 or SLC15A2

7128. Transport of HisCysCys, Extracellular (reversible)
   H+ [cytosol] + Histidyl-Cystyl-Cysteine [cytosol] → H+ [extracellular] + Histidyl-Cystyl-Cysteine [extracellular]
   Genes: SLC15A1 or SLC15A2

7129. Transport of HisGlnAla, Extracellular
   H+ [extracellular] + Histidyl-Glutaminyl-Alanine [extracellular] → H+ [cytosol] + Histidyl-Glutaminyl-Alanine [cytosol]
   Genes: SLC15A1 or SLC15A2

7130. Transport of HisGlnAla, Extracellular (reversible)
   H+ [cytosol] + Histidyl-Glutaminyl-Alanine [cytosol] → H+ [extracellular] + Histidyl-Glutaminyl-Alanine [extracellular]
   Genes: SLC15A1 or SLC15A2

7131. Transport of HisGlu, Extracellular
   H+ [extracellular] + Histidyl-Glutamate [extracellular] → H+ [cytosol] + Histidyl-Glutamate [cytosol]
   Genes: SLC15A1 or SLC15A2

7132. Transport of HisGlu, Extracellular (reversible)
   H+ [cytosol] + Histidyl-Glutamate [cytosol] → H+ [extracellular] + Histidyl-Glutamate [extracellular]
   Genes: SLC15A1 or SLC15A2

7133. Transport of HisGluGln, Extracellular
   H+ [extracellular] + Histidyl-Glutamyl-Glutamine [extracellular] → H+ [cytosol] + Histidyl-Glutamyl-Glutamine [cytosol]
   Genes: SLC15A1 or SLC15A2

7134. Transport of HisGluGln, Extracellular (reversible)
   H+ [cytosol] + Histidyl-Glutamyl-Glutamine [cytosol] → H+ [extracellular] + Histidyl-Glutamyl-Glutamine [extracellular]
   Genes: SLC15A1 or SLC15A2

7135. Transport of HisGlyLys, Extracellular
   H+ [extracellular] + Histidyl-Lysyl-Lysine [extracellular] → H+ [cytosol] + Histidyl-Lysyl-Lysine [cytosol]
   Genes: SLC15A1 or SLC15A2

7136. Transport of HisGlyLys, Extracellular (reversible)
   H+ [cytosol] + Histidyl-Lysyl-Lysine [cytosol] → H+ [extracellular] + Histidyl-Lysyl-Lysine [extracellular]
   Genes: SLC15A1 or SLC15A2

7137. Transport of HisHisLys, Extracellular
   H+ [extracellular] + Histidyl-Histidyl-Lysine [extracellular] → H+ [cytosol] + Histidyl-Histidyl-Lysine [cytosol]
   Genes: SLC15A1 or SLC15A2

7138. Transport of HisHisLys, Extracellular (reversible)
   H+ [cytosol] + Histidyl-Histidyl-Lysine [cytosol] → H+ [extracellular] + Histidyl-Histidyl-Lysine [extracellular]
   Genes: SLC15A1 or SLC15A2

7139. Transport of HisLysAla, Extracellular
   H+ [extracellular] + Histidyl-Lysyl-Alanine [extracellular] → H+ [cytosol] + Histidyl-Lysyl-Alanine [cytosol]
   Genes: SLC15A1 or SLC15A2

7140. Transport of HisLysAla, Extracellular (reversible)
   H+ [cytosol] + Histidyl-Lysyl-Alanine [cytosol] → H+ [extracellular] + Histidyl-Lysyl-Alanine [extracellular]
   Genes: SLC15A1 or SLC15A2

7141. Transport of HisLysGlu, Extracellular
   H+ [extracellular] + Histidyl-Lysyl-Glutamate [extracellular] → H+ [cytosol] + Histidyl-Lysyl-Glutamate [cytosol]
   Genes: SLC15A1 or SLC15A2

7142. Transport of HisLysGlu, Extracellular (reversible)
   H+ [cytosol] + Histidyl-Lysyl-Glutamate [cytosol] → H+ [extracellular] + Histidyl-Lysyl-Glutamate [extracellular]
   Genes: SLC15A1 or SLC15A2

7143. Transport of HisLysIle, Extracellular
   H+ [extracellular] + Histidyl-Lysyl-Isoleucine [extracellular] → H+ [cytosol] + Histidyl-Lysyl-Isoleucine [cytosol]
   Genes: SLC15A1 or SLC15A2

7144. Transport of HisLysIle, Extracellular (reversible)
   H+ [cytosol] + Histidyl-Lysyl-Isoleucine [cytosol] → H+ [extracellular] + Histidyl-Lysyl-Isoleucine [extracellular]
   Genes: SLC15A1 or SLC15A2

7145. Transport of HisLysThr, Extracellular
   H+ [extracellular] + Histidyl-Lysyl-Threonine [extracellular] → H+ [cytosol] + Histidyl-Lysyl-Threonine [cytosol]
   Genes: SLC15A1 or SLC15A2

7146. Transport of HisLysThr, Extracellular (reversible)
   H+ [cytosol] + Histidyl-Lysyl-Threonine [cytosol] → H+ [extracellular] + Histidyl-Lysyl-Threonine [extracellular]
   Genes: SLC15A1 or SLC15A2

7147. Transport of HisLysVal, Extracellular
   H+ [extracellular] + Histidyl-Lysyl-Valine [extracellular] → H+ [cytosol] + Histidyl-Lysyl-Valine [cytosol]
   Genes: SLC15A1 or SLC15A2

7148. Transport of HisLysVal, Extracellular (reversible)
   H+ [cytosol] + Histidyl-Lysyl-Valine [cytosol] → H+ [extracellular] + Histidyl-Lysyl-Valine [extracellular]
   Genes: SLC15A1 or SLC15A2

7149. Transport of HisMet, Extracellular
   H+ [extracellular] + Histidyl-Methionine [extracellular] → H+ [cytosol] + Histidyl-Methionine [cytosol]
   Genes: SLC15A1 or SLC15A2

7150. Transport of HisMet, Extracellular (reversible)
   H+ [cytosol] + Histidyl-Methionine [cytosol] → H+ [extracellular] + Histidyl-Methionine [extracellular]
   Genes: SLC15A1 or SLC15A2

7151. Transport of HisMetGln, Extracellular
   H+ [extracellular] + Histidyl-Methionyl-Glutamine [extracellular] → H+ [cytosol] + Histidyl-Methionyl-Glutamine [cytosol]
   Genes: SLC15A1 or SLC15A2

7152. Transport of HisMetGln, Extracellular (reversible)
   H+ [cytosol] + Histidyl-Methionyl-Glutamine [cytosol] → H+ [extracellular] + Histidyl-Methionyl-Glutamine [extracellular]
   Genes: SLC15A1 or SLC15A2

7153. Transport of HisPheArg, Extracellular
   H+ [extracellular] + Histidyl-Phenylalanyl-Arginine [extracellular] → H+ [cytosol] + Histidyl-Phenylalanyl-Arginine [cytosol]
   Genes: SLC15A1 or SLC15A2

7154. Transport of HisPheArg, Extracellular (reversible)
   H+ [cytosol] + Histidyl-Phenylalanyl-Arginine [cytosol] → H+ [extracellular] + Histidyl-Phenylalanyl-Arginine [extracellular]
   Genes: SLC15A1 or SLC15A2

7155. Transport of HisProLys, Extracellular
   H+ [extracellular] + Histidyl-Prolyl-Lysine [extracellular] → H+ [cytosol] + Histidyl-Prolyl-Lysine [cytosol]
   Genes: SLC15A1 or SLC15A2

7156. Transport of HisProLys, Extracellular (reversible)
   H+ [cytosol] + Histidyl-Prolyl-Lysine [cytosol] → H+ [extracellular] + Histidyl-Prolyl-Lysine [extracellular]
   Genes: SLC15A1 or SLC15A2

7157. Transport of HisTrpHis, Extracellular
   H+ [extracellular] + Histidyl-Tryptophanyl-Histidine [extracellular] → H+ [cytosol] + Histidyl-Tryptophanyl-Histidine [cytosol]
   Genes: SLC15A1 or SLC15A2

7158. Transport of HisTrpHis, Extracellular (reversible)
   H+ [cytosol] + Histidyl-Tryptophanyl-Histidine [cytosol] → H+ [extracellular] + Histidyl-Tryptophanyl-Histidine [extracellular]
   Genes: SLC15A1 or SLC15A2

7159. Transport of IleArgIle, Extracellular
   H+ [extracellular] + Isoleucyl-Arginyl-Isoleucine [extracellular] → H+ [cytosol] + Isoleucyl-Arginyl-Isoleucine [cytosol]
   Genes: SLC15A1 or SLC15A2

7160. Transport of IleArgIle, Extracellular (reversible)
   H+ [cytosol] + Isoleucyl-Arginyl-Isoleucine [cytosol] → H+ [extracellular] + Isoleucyl-Arginyl-Isoleucine [extracellular]
   Genes: SLC15A1 or SLC15A2

7161. Transport of IleAsnHis, Extracellular
   H+ [extracellular] + Isoleucyl-Asparaginyl-Histidine [extracellular] → H+ [cytosol] + Isoleucyl-Asparaginyl-Histidine [cytosol]
   Genes: SLC15A1 or SLC15A2

7162. Transport of IleAsnHis, Extracellular (reversible)
   H+ [cytosol] + Isoleucyl-Asparaginyl-Histidine [cytosol] → H+ [extracellular] + Isoleucyl-Asparaginyl-Histidine [extracellular]
   Genes: SLC15A1 or SLC15A2

7163. Transport of IleAsp, Extracellular
   H+ [extracellular] + Isolecyl-Aspartate [extracellular] → H+ [cytosol] + Isolecyl-Aspartate [cytosol]
   Genes: SLC15A1 or SLC15A2

7164. Transport of IleAsp, Extracellular (reversible)
   H+ [cytosol] + Isolecyl-Aspartate [cytosol] → H+ [extracellular] + Isolecyl-Aspartate [extracellular]
   Genes: SLC15A1 or SLC15A2

7165. Transport of IleGlnGlu, Extracellular
   H+ [extracellular] + Isolecyl-Glutaminyl-Glutamate [extracellular] → H+ [cytosol] + Isolecyl-Glutaminyl-Glutamate [cytosol]
   Genes: SLC15A1 or SLC15A2

7166. Transport of IleGlnGlu, Extracellular (reversible)
   H+ [cytosol] + Isolecyl-Glutaminyl-Glutamate [cytosol] → H+ [extracellular] + Isolecyl-Glutaminyl-Glutamate [extracellular]
   Genes: SLC15A1 or SLC15A2

7167. Transport of IleGlyArg, Extracellular
   H+ [extracellular] + Isolecyl-Glycyl-Arginine [extracellular] → H+ [cytosol] + Isolecyl-Glycyl-Arginine [cytosol]
   Genes: SLC15A1 or SLC15A2

7168. Transport of IleGlyArg, Extracellular (reversible)
   H+ [cytosol] + Isolecyl-Glycyl-Arginine [cytosol] → H+ [extracellular] + Isolecyl-Glycyl-Arginine [extracellular]
   Genes: SLC15A1 or SLC15A2

7169. Transport of IleProLys, Extracellular
   H+ [extracellular] + Isolecyl-Prolyl-Lysine [extracellular] → H+ [cytosol] + Isolecyl-Prolyl-Lysine [cytosol]
   Genes: SLC15A1 or SLC15A2

7170. Transport of IleProLys, Extracellular (reversible)
   H+ [cytosol] + Isolecyl-Prolyl-Lysine [cytosol] → H+ [extracellular] + Isolecyl-Prolyl-Lysine [extracellular]
   Genes: SLC15A1 or SLC15A2

7171. Transport of IleSerArg, Extracellular
   H+ [extracellular] + Isolecyl-Seryl-Arginine [extracellular] → H+ [cytosol] + Isolecyl-Seryl-Arginine [cytosol]
   Genes: SLC15A1 or SLC15A2

7172. Transport of IleSerArg, Extracellular (reversible)
   H+ [cytosol] + Isolecyl-Seryl-Arginine [cytosol] → H+ [extracellular] + Isolecyl-Seryl-Arginine [extracellular]
   Genes: SLC15A1 or SLC15A2

7173. Transport of IleTrptyr, Extracellular
   H+ [extracellular] + Isolecyl-Tryptophanyl-Tyrosine [extracellular] → H+ [cytosol] + Isolecyl-Tryptophanyl-Tyrosine [cytosol]
   Genes: SLC15A1 or SLC15A2

7174. Transport of IleTrptyr, Extracellular (reversible)
   H+ [cytosol] + Isolecyl-Tryptophanyl-Tyrosine [cytosol] → H+ [extracellular] + Isolecyl-Tryptophanyl-Tyrosine [extracellular]
   Genes: SLC15A1 or SLC15A2

7175. Transport of LeuAlaArg, Extracellular
   H+ [extracellular] + Leucyl-Alanyl-Arginine [extracellular] → H+ [cytosol] + Leucyl-Alanyl-Arginine [cytosol]
   Genes: SLC15A1 or SLC15A2

7176. Transport of LeuAlaArg, Extracellular (reversible)
   H+ [cytosol] + Leucyl-Alanyl-Arginine [cytosol] → H+ [extracellular] + Leucyl-Alanyl-Arginine [extracellular]
   Genes: SLC15A1 or SLC15A2

7177. Transport of LeuAsnAsp, Extracellular
   H+ [extracellular] + Leucyl-Asparaginyl-Aspartate [extracellular] → H+ [cytosol] + Leucyl-Asparaginyl-Aspartate [cytosol]
   Genes: SLC15A1 or SLC15A2

7178. Transport of LeuAsnAsp, Extracellular (reversible)
   H+ [cytosol] + Leucyl-Asparaginyl-Aspartate [cytosol] → H+ [extracellular] + Leucyl-Asparaginyl-Aspartate [extracellular]
   Genes: SLC15A1 or SLC15A2

7179. Transport of LeuAspLys, Extracellular
   H+ [extracellular] + Leucyl-Aspartyl-Lysine [extracellular] → H+ [cytosol] + Leucyl-Aspartyl-Lysine [cytosol]
   Genes: SLC15A1 or SLC15A2

7180. Transport of LeuAspLys, Extracellular (reversible)
   H+ [cytosol] + Leucyl-Aspartyl-Lysine [cytosol] → H+ [extracellular] + Leucyl-Aspartyl-Lysine [extracellular]
   Genes: SLC15A1 or SLC15A2

7181. Transport of LeuLeuTrp, Extracellular
   H+ [extracellular] + Leucyl-Leucyl-Tryptophan [extracellular] → H+ [cytosol] + Leucyl-Leucyl-Tryptophan [cytosol]
   Genes: SLC15A1 or SLC15A2

7182. Transport of LeuLeuTrp, Extracellular (reversible)
   H+ [cytosol] + Leucyl-Leucyl-Tryptophan [cytosol] → H+ [extracellular] + Leucyl-Leucyl-Tryptophan [extracellular]
   Genes: SLC15A1 or SLC15A2

7183. Transport of LeuPro, Extracellular
   H+ [extracellular] + Leucyl-Proline [extracellular] → H+ [cytosol] + Leucyl-Proline [cytosol]
   Genes: SLC15A1 or SLC15A2

7184. Transport of LeuPro, Extracellular (reversible)
   H+ [cytosol] + Leucyl-Proline [cytosol] → H+ [extracellular] + Leucyl-Proline [extracellular]
   Genes: SLC15A1 or SLC15A2

7185. Transport of LeuProArg, Extracellular
   H+ [extracellular] + Leucyl-Prolyl-Arginine [extracellular] → H+ [cytosol] + Leucyl-Prolyl-Arginine [cytosol]
   Genes: SLC15A1 or SLC15A2

7186. Transport of LeuProArg, Extracellular (reversible)
   H+ [cytosol] + Leucyl-Prolyl-Arginine [cytosol] → H+ [extracellular] + Leucyl-Prolyl-Arginine [extracellular]
   Genes: SLC15A1 or SLC15A2

7187. Transport of LeuSerTrp, Extracellular
   H+ [extracellular] + Leucyl-Seryl-Tryptophan [extracellular] → H+ [cytosol] + Leucyl-Seryl-Tryptophan [cytosol]
   Genes: SLC15A1 or SLC15A2

7188. Transport of LeuSerTrp, Extracellular (reversible)
   H+ [cytosol] + Leucyl-Seryl-Tryptophan [cytosol] → H+ [extracellular] + Leucyl-Seryl-Tryptophan [extracellular]
   Genes: SLC15A1 or SLC15A2

7189. Transport of LeuTrp, Extracellular
   H+ [extracellular] + Leucyl-Tryptophan [extracellular] → H+ [cytosol] + Leucyl-Tryptophan [cytosol]
   Genes: SLC15A1 or SLC15A2

7190. Transport of LeuTrp, Extracellular (reversible)
   H+ [cytosol] + Leucyl-Tryptophan [cytosol] → H+ [extracellular] + Leucyl-Tryptophan [extracellular]
   Genes: SLC15A1 or SLC15A2

7191. Transport of LeuTrpArg, Extracellular
   H+ [extracellular] + Leucyl-Tryptophanyl-Arginine [extracellular] → H+ [cytosol] + Leucyl-Tryptophanyl-Arginine [cytosol]
   Genes: SLC15A1 or SLC15A2

7192. Transport of LeuTrpArg, Extracellular (reversible)
   H+ [cytosol] + Leucyl-Tryptophanyl-Arginine [cytosol] → H+ [extracellular] + Leucyl-Tryptophanyl-Arginine [extracellular]
   Genes: SLC15A1 or SLC15A2

7193. Transport of Leutyrtyr, Extracellular
   H+ [extracellular] + Leucyl-Tyrosyl-Tyrosine [extracellular] → H+ [cytosol] + Leucyl-Tyrosyl-Tyrosine [cytosol]
   Genes: SLC15A1 or SLC15A2

7194. Transport of Leutyrtyr, Extracellular (reversible)
   H+ [cytosol] + Leucyl-Tyrosyl-Tyrosine [cytosol] → H+ [extracellular] + Leucyl-Tyrosyl-Tyrosine [extracellular]
   Genes: SLC15A1 or SLC15A2

7195. Transport of LeuVal, Extracellular
   H+ [extracellular] + Leucyl-Valine [extracellular] → H+ [cytosol] + Leucyl-Valine [cytosol]
   Genes: SLC15A1 or SLC15A2

7196. Transport of LeuVal, Extracellular (reversible)
   H+ [cytosol] + Leucyl-Valine [cytosol] → H+ [extracellular] + Leucyl-Valine [extracellular]
   Genes: SLC15A1 or SLC15A2

7197. Transport of LysArgLeu, Extracellular
   H+ [extracellular] + Lysyl-Arginyl-Leucine [extracellular] → H+ [cytosol] + Lysyl-Arginyl-Leucine [cytosol]
   Genes: SLC15A1 or SLC15A2

7198. Transport of LysArgLeu, Extracellular (reversible)
   H+ [cytosol] + Lysyl-Arginyl-Leucine [cytosol] → H+ [extracellular] + Lysyl-Arginyl-Leucine [extracellular]
   Genes: SLC15A1 or SLC15A2

7199. Transport of LysCysHis, Extracellular
   H+ [extracellular] + Lysyl-Cysteinyl-Histidine [extracellular] → H+ [cytosol] + Lysyl-Cysteinyl-Histidine [cytosol]
   Genes: SLC15A1 or SLC15A2

7200. Transport of LysCysHis, Extracellular (reversible)
   H+ [cytosol] + Lysyl-Cysteinyl-Histidine [cytosol] → H+ [extracellular] + Lysyl-Cysteinyl-Histidine [extracellular]
   Genes: SLC15A1 or SLC15A2

7201. Transport of LysGlnPhe, Extracellular
   H+ [extracellular] + Lysyl-Glutaminyl-Phenylalanine [extracellular] → H+ [cytosol] + Lysyl-Glutaminyl-Phenylalanine [cytosol]
   Genes: SLC15A1 or SLC15A2

7202. Transport of LysGlnPhe, Extracellular (reversible)
   H+ [cytosol] + Lysyl-Glutaminyl-Phenylalanine [cytosol] → H+ [extracellular] + Lysyl-Glutaminyl-Phenylalanine [extracellular]
   Genes: SLC15A1 or SLC15A2

7203. Transport of LysGluGlu, Extracellular
   H+ [extracellular] + Lysyl-Glutamyl-Glutamate [extracellular] → H+ [cytosol] + Lysyl-Glutamyl-Glutamate [cytosol]
   Genes: SLC15A1 or SLC15A2

7204. Transport of LysGluGlu, Extracellular (reversible)
   H+ [cytosol] + Lysyl-Glutamyl-Glutamate [cytosol] → H+ [extracellular] + Lysyl-Glutamyl-Glutamate [extracellular]
   Genes: SLC15A1 or SLC15A2

7205. Transport of LysLysLys, Extracellular
   H+ [extracellular] + Lysyl-Lysyl-Lysine [extracellular] → H+ [cytosol] + Lysyl-Lysyl-Lysine [cytosol]
   Genes: SLC15A1 or SLC15A2

7206. Transport of LysLysLys, Extracellular (reversible)
   H+ [cytosol] + Lysyl-Lysyl-Lysine [cytosol] → H+ [extracellular] + Lysyl-Lysyl-Lysine [extracellular]
   Genes: SLC15A1 or SLC15A2

7207. Transport of LysPheIle, Extracellular
   H+ [extracellular] + Lysyl-Phenylalanyl-Isoleucine [extracellular] → H+ [cytosol] + Lysyl-Phenylalanyl-Isoleucine [cytosol]
   Genes: SLC15A1 or SLC15A2

7208. Transport of LysPheIle, Extracellular (reversible)
   H+ [cytosol] + Lysyl-Phenylalanyl-Isoleucine [cytosol] → H+ [extracellular] + Lysyl-Phenylalanyl-Isoleucine [extracellular]
   Genes: SLC15A1 or SLC15A2

7209. Transport of LysTrpArg, Extracellular
   H+ [extracellular] + Lysyl-Tryptophanyl-Arginine [extracellular] → H+ [cytosol] + Lysyl-Tryptophanyl-Arginine [cytosol]
   Genes: SLC15A1 or SLC15A2

7210. Transport of LysTrpArg, Extracellular (reversible)
   H+ [cytosol] + Lysyl-Tryptophanyl-Arginine [cytosol] → H+ [extracellular] + Lysyl-Tryptophanyl-Arginine [extracellular]
   Genes: SLC15A1 or SLC15A2

7211. Transport of LystyrIle, Extracellular
   H+ [extracellular] + Lysyl-Tyrosyl-Isoleucine [extracellular] → H+ [cytosol] + Lysyl-Tyrosyl-Isoleucine [cytosol]
   Genes: SLC15A1 or SLC15A2

7212. Transport of LystyrIle, Extracellular (reversible)
   H+ [cytosol] + Lysyl-Tyrosyl-Isoleucine [cytosol] → H+ [extracellular] + Lysyl-Tyrosyl-Isoleucine [extracellular]
   Genes: SLC15A1 or SLC15A2

7213. Transport of LysValPhe, Extracellular
   H+ [extracellular] + Lysyl-Valyl-Phenylalanine [extracellular] → H+ [cytosol] + Lysyl-Valyl-Phenylalanine [cytosol]
   Genes: SLC15A1 or SLC15A2

7214. Transport of LysValPhe, Extracellular (reversible)
   H+ [cytosol] + Lysyl-Valyl-Phenylalanine [cytosol] → H+ [extracellular] + Lysyl-Valyl-Phenylalanine [extracellular]
   Genes: SLC15A1 or SLC15A2

7215. Transport of LysValTrp, Extracellular
   H+ [extracellular] + Lysyl-Valyl-Tryptophan [extracellular] → H+ [cytosol] + Lysyl-Valyl-Tryptophan [cytosol]
   Genes: SLC15A1 or SLC15A2

7216. Transport of LysValTrp, Extracellular (reversible)
   H+ [cytosol] + Lysyl-Valyl-Tryptophan [cytosol] → H+ [extracellular] + Lysyl-Valyl-Tryptophan [extracellular]
   Genes: SLC15A1 or SLC15A2

7217. Transport of MetArgLeu, Extracellular
   H+ [extracellular] + Methionyl-Arginyl-Leucine [extracellular] → H+ [cytosol] + Methionyl-Arginyl-Leucine [cytosol]
   Genes: SLC15A1 or SLC15A2

7218. Transport of MetArgLeu, Extracellular (reversible)
   H+ [cytosol] + Methionyl-Arginyl-Leucine [cytosol] → H+ [extracellular] + Methionyl-Arginyl-Leucine [extracellular]
   Genes: SLC15A1 or SLC15A2

7219. Transport of MetAsntyr, Extracellular
   H+ [extracellular] + Methionyl-Asparaginyl-Tyrosine [extracellular] → H+ [cytosol] + Methionyl-Asparaginyl-Tyrosine [cytosol]
   Genes: SLC15A1 or SLC15A2

7220. Transport of MetAsntyr, Extracellular (reversible)
   H+ [cytosol] + Methionyl-Asparaginyl-Tyrosine [cytosol] → H+ [extracellular] + Methionyl-Asparaginyl-Tyrosine [extracellular]
   Genes: SLC15A1 or SLC15A2

7221. Transport of MetGlntyr, Extracellular
   H+ [extracellular] + Methionyl-Glutaminyl-Tyrosine [extracellular] → H+ [cytosol] + Methionyl-Glutaminyl-Tyrosine [cytosol]
   Genes: SLC15A1 or SLC15A2

7222. Transport of MetGlntyr, Extracellular (reversible)
   H+ [cytosol] + Methionyl-Glutaminyl-Tyrosine [cytosol] → H+ [extracellular] + Methionyl-Glutaminyl-Tyrosine [extracellular]
   Genes: SLC15A1 or SLC15A2

7223. Transport of MetGlyArg, Extracellular
   H+ [extracellular] + Methionyl-Glycyl-Arginine [extracellular] → H+ [cytosol] + Methionyl-Glycyl-Arginine [cytosol]
   Genes: SLC15A1 or SLC15A2

7224. Transport of MetGlyArg, Extracellular (reversible)
   H+ [cytosol] + Methionyl-Glycyl-Arginine [cytosol] → H+ [extracellular] + Methionyl-Glycyl-Arginine [extracellular]
   Genes: SLC15A1 or SLC15A2

7225. Transport of MetHisLys, Extracellular
   H+ [extracellular] + Methionyl-Histidyl-Lysine [extracellular] → H+ [cytosol] + Methionyl-Histidyl-Lysine [cytosol]
   Genes: SLC15A1 or SLC15A2

7226. Transport of MetHisLys, Extracellular (reversible)
   H+ [cytosol] + Methionyl-Histidyl-Lysine [cytosol] → H+ [extracellular] + Methionyl-Histidyl-Lysine [extracellular]
   Genes: SLC15A1 or SLC15A2

7227. Transport of MetMetIle, Extracellular
   H+ [extracellular] + Methionyl-Methionyl-Isoleucine [extracellular] → H+ [cytosol] + Methionyl-Methionyl-Isoleucine [cytosol]
   Genes: SLC15A1 or SLC15A2

7228. Transport of MetMetIle, Extracellular (reversible)
   H+ [cytosol] + Methionyl-Methionyl-Isoleucine [cytosol] → H+ [extracellular] + Methionyl-Methionyl-Isoleucine [extracellular]
   Genes: SLC15A1 or SLC15A2

7229. Transport of MetPheArg, Extracellular
   H+ [extracellular] + Methionyl-Phenylalanyl-Arginine [extracellular] → H+ [cytosol] + Methionyl-Phenylalanyl-Arginine [cytosol]
   Genes: SLC15A1 or SLC15A2

7230. Transport of MetPheArg, Extracellular (reversible)
   H+ [cytosol] + Methionyl-Phenylalanyl-Arginine [cytosol] → H+ [extracellular] + Methionyl-Phenylalanyl-Arginine [extracellular]
   Genes: SLC15A1 or SLC15A2

7231. Transport of MetTrpPhe, Extracellular
   H+ [extracellular] + Methionyl-Tryptophanyl-Phenylalanine [extracellular] → H+ [cytosol] + Methionyl-Tryptophanyl-Phenylalanine [cytosol]
   Genes: SLC15A1 or SLC15A2

7232. Transport of MetTrpPhe, Extracellular (reversible)
   H+ [cytosol] + Methionyl-Tryptophanyl-Phenylalanine [cytosol] → H+ [extracellular] + Methionyl-Tryptophanyl-Phenylalanine [extracellular]
   Genes: SLC15A1 or SLC15A2

7233. Transport of PheAsnMet, Extracellular
   H+ [extracellular] + Phenylalanyl-Asparaginyl-Methionine [extracellular] → H+ [cytosol] + Phenylalanyl-Asparaginyl-Methionine [cytosol]
   Genes: SLC15A1 or SLC15A2

7234. Transport of PheAsnMet, Extracellular (reversible)
   H+ [cytosol] + Phenylalanyl-Asparaginyl-Methionine [cytosol] → H+ [extracellular] + Phenylalanyl-Asparaginyl-Methionine [extracellular]
   Genes: SLC15A1 or SLC15A2

7235. Transport of PheAsp, Extracellular
   H+ [extracellular] + Phenylalanyl-Aspartate [extracellular] → H+ [cytosol] + Phenylalanyl-Aspartate [cytosol]
   Genes: SLC15A1 or SLC15A2

7236. Transport of PheAsp, Extracellular (reversible)
   H+ [cytosol] + Phenylalanyl-Aspartate [cytosol] → H+ [extracellular] + Phenylalanyl-Aspartate [extracellular]
   Genes: SLC15A1 or SLC15A2

7237. Transport of PheGlnPhe, Extracellular
   H+ [extracellular] + Phenylalanyl-Glutaminyl-Phenylalanine [extracellular] → H+ [cytosol] + Phenylalanyl-Glutaminyl-Phenylalanine [cytosol]
   Genes: SLC15A1 or SLC15A2

7238. Transport of PheGlnPhe, Extracellular (reversible)
   H+ [cytosol] + Phenylalanyl-Glutaminyl-Phenylalanine [cytosol] → H+ [extracellular] + Phenylalanyl-Glutaminyl-Phenylalanine [extracellular]
   Genes: SLC15A1 or SLC15A2

7239. Transport of PheLeu, Extracellular
   H+ [extracellular] + Phenylalanyl-Leucine [extracellular] → H+ [cytosol] + Phenylalanyl-Leucine [cytosol]
   Genes: SLC15A1 or SLC15A2

7240. Transport of PheLeu, Extracellular (reversible)
   H+ [cytosol] + Phenylalanyl-Leucine [cytosol] → H+ [extracellular] + Phenylalanyl-Leucine [extracellular]
   Genes: SLC15A1 or SLC15A2

7241. Transport of PheLeuAsp, Extracellular
   H+ [extracellular] + Phenylalanyl-Leucyl-Aspartate [extracellular] → H+ [cytosol] + Phenylalanyl-Leucyl-Aspartate [cytosol]
   Genes: SLC15A1 or SLC15A2

7242. Transport of PheLeuAsp, Extracellular (reversible)
   H+ [cytosol] + Phenylalanyl-Leucyl-Aspartate [cytosol] → H+ [extracellular] + Phenylalanyl-Leucyl-Aspartate [extracellular]
   Genes: SLC15A1 or SLC15A2

7243. Transport of PheLeuHis, Extracellular
   H+ [extracellular] + Phenylalanyl-Leucyl-Histidine [extracellular] → H+ [cytosol] + Phenylalanyl-Leucyl-Histidine [cytosol]
   Genes: SLC15A1 or SLC15A2

7244. Transport of PheLeuHis, Extracellular (reversible)
   H+ [cytosol] + Phenylalanyl-Leucyl-Histidine [cytosol] → H+ [extracellular] + Phenylalanyl-Leucyl-Histidine [extracellular]
   Genes: SLC15A1 or SLC15A2

7245. Transport of PheLysAla, Extracellular
   H+ [extracellular] + Phenylalanyl-Lysyl-Alanine [extracellular] → H+ [cytosol] + Phenylalanyl-Lysyl-Alanine [cytosol]
   Genes: SLC15A1 or SLC15A2

7246. Transport of PheLysAla, Extracellular (reversible)
   H+ [cytosol] + Phenylalanyl-Lysyl-Alanine [cytosol] → H+ [extracellular] + Phenylalanyl-Lysyl-Alanine [extracellular]
   Genes: SLC15A1 or SLC15A2

7247. Transport of PheLysPro, Extracellular
   H+ [extracellular] + Phenylalanyl-Lysyl-Proline [extracellular] → H+ [cytosol] + Phenylalanyl-Lysyl-Proline [cytosol]
   Genes: SLC15A1 or SLC15A2

7248. Transport of PheLysPro, Extracellular (reversible)
   H+ [cytosol] + Phenylalanyl-Lysyl-Proline [cytosol] → H+ [extracellular] + Phenylalanyl-Lysyl-Proline [extracellular]
   Genes: SLC15A1 or SLC15A2

7249. Transport of PhePhe, Extracellular
   H+ [extracellular] + Phenylalanyl-Phenylalanine [extracellular] → H+ [cytosol] + Phenylalanyl-Phenylalanine [cytosol]
   Genes: SLC15A1 or SLC15A2

7250. Transport of PhePhe, Extracellular (reversible)
   H+ [cytosol] + Phenylalanyl-Phenylalanine [cytosol] → H+ [extracellular] + Phenylalanyl-Phenylalanine [extracellular]
   Genes: SLC15A1 or SLC15A2

7251. Transport of PhePheAsn, Extracellular
   H+ [extracellular] + Phenylalanyl-Phenylalaninyl-Asparagine [extracellular] → H+ [cytosol] + Phenylalanyl-Phenylalaninyl-Asparagine [cytosol]
   Genes: SLC15A1 or SLC15A2

7252. Transport of PhePheAsn, Extracellular (reversible)
   H+ [cytosol] + Phenylalanyl-Phenylalaninyl-Asparagine [cytosol] → H+ [extracellular] + Phenylalanyl-Phenylalaninyl-Asparagine [extracellular]
   Genes: SLC15A1 or SLC15A2

7253. Transport of PhePheThr, Extracellular
   H+ [extracellular] + Phenylalanyl-Phenylalaninyl-Threonine [extracellular] → H+ [cytosol] + Phenylalanyl-Phenylalaninyl-Threonine [cytosol]
   Genes: SLC15A1 or SLC15A2

7254. Transport of PhePheThr, Extracellular (reversible)
   H+ [cytosol] + Phenylalanyl-Phenylalaninyl-Threonine [cytosol] → H+ [extracellular] + Phenylalanyl-Phenylalaninyl-Threonine [extracellular]
   Genes: SLC15A1 or SLC15A2

7255. Transport of PheProArg, Extracellular
   H+ [extracellular] + Phenylalanyl-Prolyl-Arginine [extracellular] → H+ [cytosol] + Phenylalanyl-Prolyl-Arginine [cytosol]
   Genes: SLC15A1 or SLC15A2

7256. Transport of PheProArg, Extracellular (reversible)
   H+ [cytosol] + Phenylalanyl-Prolyl-Arginine [cytosol] → H+ [extracellular] + Phenylalanyl-Prolyl-Arginine [extracellular]
   Genes: SLC15A1 or SLC15A2

7257. Transport of PheSerTrp, Extracellular
   H+ [extracellular] + Phenylalanyl-Seryl-Tryptophan [extracellular] → H+ [cytosol] + Phenylalanyl-Seryl-Tryptophan [cytosol]
   Genes: SLC15A1 or SLC15A2

7258. Transport of PheSerTrp, Extracellular (reversible)
   H+ [cytosol] + Phenylalanyl-Seryl-Tryptophan [cytosol] → H+ [extracellular] + Phenylalanyl-Seryl-Tryptophan [extracellular]
   Genes: SLC15A1 or SLC15A2

7259. Transport of PheThrLys, Extracellular
   H+ [extracellular] + Phenylalanyl-Threonyl-Lysine [extracellular] → H+ [cytosol] + Phenylalanyl-Threonyl-Lysine [cytosol]
   Genes: SLC15A1 or SLC15A2

7260. Transport of PheThrLys, Extracellular (reversible)
   H+ [cytosol] + Phenylalanyl-Threonyl-Lysine [cytosol] → H+ [extracellular] + Phenylalanyl-Threonyl-Lysine [extracellular]
   Genes: SLC15A1 or SLC15A2

7261. Transport of PheTrpLeu, Extracellular
   H+ [extracellular] + Phenylalanyl-Tryptophanyl-Leucine [extracellular] → H+ [cytosol] + Phenylalanyl-Tryptophanyl-Leucine [cytosol]
   Genes: SLC15A1 or SLC15A2

7262. Transport of PheTrpLeu, Extracellular (reversible)
   H+ [cytosol] + Phenylalanyl-Tryptophanyl-Leucine [cytosol] → H+ [extracellular] + Phenylalanyl-Tryptophanyl-Leucine [extracellular]
   Genes: SLC15A1 or SLC15A2

Subsystem: Transport reactions